Reactions with no subsystem in an organism or community that the file does not name (part 18 of 21)
Subsystem of model (LoLab-MSM/anrm), a genome-scale metabolic model of an organism or community that the file does not name. It holds 1654 reactions.

1369. r984
   FADD(bDD=None, bDED1=None, bDED2=None) + MLKL(bRHIM=1, state='unmod') ._br_RIP1(bDD=2, btraf=4, bRHIM=3, bMLKL=1, state='po4') ._br_RIP3(bRHIM=3, state='po4') ._br_TNFR1(blig=None, bDD=5) ._br_TRADD(bDD1=5, bDD2=2) ._br_TRAF(brip=4, bciap=6, zfinger=None) ._br_cIAP(btraf=6) => TRAF(brip=None, bciap=1, zfinger=None) ._br_cIAP(btraf=1) + TNFR1(blig=None, bDD=1) ._br_TRADD(bDD1=1, bDD2=None) + FADD(bDD=1, bDED1=None, bDED2=None) ._br_MLKL(bRHIM=2, state='unmod') ._br_RIP1(bDD=1, btraf=None, bRHIM=3, bMLKL=2, state='po4') ._br_RIP3(bRHIM=3, state='po4')  (default)

1370. r985
   FADD(bDD=None, bDED1=1, bDED2=2) ._br_flip_L(bDED=2) ._br_proC8(bDED=1) + MLKL(bRHIM=1, state='unmod') ._br_RIP1(bDD=2, btraf=4, bRHIM=3, bMLKL=1, state='po4') ._br_RIP3(bRHIM=3, state='po4') ._br_TNFR1(blig=None, bDD=5) ._br_TRADD(bDD1=5, bDD2=2) ._br_TRAF(brip=4, bciap=6, zfinger=None) ._br_cIAP(btraf=6) => TRAF(brip=None, bciap=1, zfinger=None) ._br_cIAP(btraf=1) + TNFR1(blig=None, bDD=1) ._br_TRADD(bDD1=1, bDD2=None) + FADD(bDD=1, bDED1=2, bDED2=3) ._br_MLKL(bRHIM=4, state='unmod') ._br_RIP1(bDD=1, btraf=None, bRHIM=5, bMLKL=4, state='po4') ._br_RIP3(bRHIM=5, state='po4') ._br_flip_L(bDED=3) ._br_proC8(bDED=2)  (default)

1371. r986
   FADD(bDD=None, bDED1=1, bDED2=2) ._br_flip_L(bDED=1) ._br_proC8(bDED=2) + MLKL(bRHIM=1, state='unmod') ._br_RIP1(bDD=2, btraf=4, bRHIM=3, bMLKL=1, state='po4') ._br_RIP3(bRHIM=3, state='po4') ._br_TNFR1(blig=None, bDD=5) ._br_TRADD(bDD1=5, bDD2=2) ._br_TRAF(brip=4, bciap=6, zfinger=None) ._br_cIAP(btraf=6) => TRAF(brip=None, bciap=1, zfinger=None) ._br_cIAP(btraf=1) + TNFR1(blig=None, bDD=1) ._br_TRADD(bDD1=1, bDD2=None) + FADD(bDD=1, bDED1=2, bDED2=3) ._br_MLKL(bRHIM=4, state='unmod') ._br_RIP1(bDD=1, btraf=None, bRHIM=5, bMLKL=4, state='po4') ._br_RIP3(bRHIM=5, state='po4') ._br_flip_L(bDED=2) ._br_proC8(bDED=3)  (default)

1372. r987
   FADD(bDD=None, bDED1=1, bDED2=2) ._br_proC8(bDED=2) ._br_proC8(bDED=1) + MLKL(bRHIM=1, state='unmod') ._br_RIP1(bDD=2, btraf=4, bRHIM=3, bMLKL=1, state='po4') ._br_RIP3(bRHIM=3, state='po4') ._br_TNFR1(blig=None, bDD=5) ._br_TRADD(bDD1=5, bDD2=2) ._br_TRAF(brip=4, bciap=6, zfinger=None) ._br_cIAP(btraf=6) => TRAF(brip=None, bciap=1, zfinger=None) ._br_cIAP(btraf=1) + TNFR1(blig=None, bDD=1) ._br_TRADD(bDD1=1, bDD2=None) + FADD(bDD=1, bDED1=2, bDED2=3) ._br_MLKL(bRHIM=4, state='unmod') ._br_RIP1(bDD=1, btraf=None, bRHIM=5, bMLKL=4, state='po4') ._br_RIP3(bRHIM=5, state='po4') ._br_proC8(bDED=3) ._br_proC8(bDED=2)  (default)

1373. r1027
   MLKL(bRHIM=1, state='unmod') ._br_RIP1(bDD=2, btraf=4, bRHIM=3, bMLKL=1, state='po4') ._br_RIP3(bRHIM=3, state='po4') ._br_TNFR1(blig=None, bDD=5) ._br_TRADD(bDD1=5, bDD2=2) ._br_TRAF(brip=4, bciap=6, zfinger=None) ._br_cIAP(btraf=6) => RIP1(bDD=1, btraf=3, bRHIM=2, bMLKL=None, state='po4') ._br_RIP3(bRHIM=2, state='po4') ._br_TNFR1(blig=None, bDD=4) ._br_TRADD(bDD1=4, bDD2=1) ._br_TRAF(brip=3, bciap=5, zfinger=None) ._br_cIAP(btraf=5) + MLKL(bRHIM=None, state='active')  (default)

1374. r482
   RIP1(bDD=1, btraf=3, bRHIM=2, bMLKL=None, state='unmod') ._br_RIP3(bRHIM=2, state='unmod') ._br_TNFR1(blig=None, bDD=4) ._br_TRADD(bDD1=4, bDD2=1) ._br_TRAF(brip=3, bciap=5, zfinger=None) ._br_cIAP(btraf=5) + FADD(bDD=None, bDED1=1, bDED2=2) ._br_proC8(bDED=2) ._br_proC8(bDED=1) => TRAF(brip=None, bciap=1, zfinger=None) ._br_cIAP(btraf=1) + TNFR1(blig=None, bDD=1) ._br_TRADD(bDD1=1, bDD2=None) + FADD(bDD=1, bDED1=2, bDED2=3) ._br_RIP1(bDD=1, btraf=None, bRHIM=4, bMLKL=None, state='unmod') ._br_RIP3(bRHIM=4, state='unmod') ._br_proC8(bDED=3) ._br_proC8(bDED=2)  (default)

1375. r428
   RIP1(bDD=1, btraf=2, bRHIM=None, bMLKL=None, state='unmod') ._br_TNFR1(blig=None, bDD=3) ._br_TRADD(bDD1=3, bDD2=1) ._br_TRAF(brip=2, bciap=4, zfinger=None) ._br_cIAP(btraf=4) + FADD(bDD=None, bDED1=1, bDED2=2) ._br_proC8(bDED=2) ._br_proC8(bDED=1) => TRAF(brip=None, bciap=1, zfinger=None) ._br_cIAP(btraf=1) + TNFR1(blig=None, bDD=1) ._br_TRADD(bDD1=1, bDD2=None) + FADD(bDD=1, bDED1=2, bDED2=3) ._br_RIP1(bDD=1, btraf=None, bRHIM=None, bMLKL=None, state='unmod') ._br_proC8(bDED=3) ._br_proC8(bDED=2)  (default)

1376. r105
   cIAP(btraf=None) + RIP1(bDD=1, btraf=2, bRHIM=None, bMLKL=None, state='unmod') ._br_TRADD(bDD1=None, bDD2=1) ._br_TRAF(brip=2, bciap=None, zfinger=None) <=> RIP1(bDD=1, btraf=2, bRHIM=None, bMLKL=None, state='unmod') ._br_TRADD(bDD1=None, bDD2=1) ._br_TRAF(brip=2, bciap=3, zfinger=None) ._br_cIAP(btraf=3)  (default)

1377. r117
   CYLD(btraf=None, state='U') + RIP1(bDD=1, btraf=2, bRHIM=None, bMLKL=None, state='unmod') ._br_TRADD(bDD1=None, bDD2=1) ._br_TRAF(brip=2, bciap=3, zfinger=None) ._br_cIAP(btraf=3) <=> CYLD(btraf=1, state='U') ._br_RIP1(bDD=2, btraf=3, bRHIM=None, bMLKL=None, state='unmod') ._br_TRADD(bDD1=None, bDD2=2) ._br_TRAF(brip=3, bciap=4, zfinger=1) ._br_cIAP(btraf=4)  (default)

1378. r106
   cIAP(btraf=None) + CYLD(btraf=1, state='U') ._br_RIP1(bDD=2, btraf=3, bRHIM=None, bMLKL=None, state='unmod') ._br_TRADD(bDD1=None, bDD2=2) ._br_TRAF(brip=3, bciap=None, zfinger=1) <=> CYLD(btraf=1, state='U') ._br_RIP1(bDD=2, btraf=3, bRHIM=None, bMLKL=None, state='unmod') ._br_TRADD(bDD1=None, bDD2=2) ._br_TRAF(brip=3, bciap=4, zfinger=1) ._br_cIAP(btraf=4)  (default)

1379. r190
   RIP3(bRHIM=None, state='unmod') + CYLD(btraf=1, state='U') ._br_RIP1(bDD=2, btraf=3, bRHIM=None, bMLKL=None, state='unmod') ._br_TRADD(bDD1=None, bDD2=2) ._br_TRAF(brip=3, bciap=4, zfinger=1) ._br_cIAP(btraf=4) <=> CYLD(btraf=1, state='U') ._br_RIP1(bDD=2, btraf=4, bRHIM=3, bMLKL=None, state='unmod') ._br_RIP3(bRHIM=3, state='unmod') ._br_TRADD(bDD1=None, bDD2=2) ._br_TRAF(brip=4, bciap=5, zfinger=1) ._br_cIAP(btraf=5)  (default)

1380. r226
   cIAP(btraf=None) + CYLD(btraf=1, state='U') ._br_RIP1(bDD=2, btraf=4, bRHIM=3, bMLKL=None, state='unmod') ._br_RIP3(bRHIM=3, state='unmod') ._br_TRADD(bDD1=None, bDD2=2) ._br_TRAF(brip=4, bciap=None, zfinger=1) <=> CYLD(btraf=1, state='U') ._br_RIP1(bDD=2, btraf=4, bRHIM=3, bMLKL=None, state='unmod') ._br_RIP3(bRHIM=3, state='unmod') ._br_TRADD(bDD1=None, bDD2=2) ._br_TRAF(brip=4, bciap=5, zfinger=1) ._br_cIAP(btraf=5)  (default)

1381. r246
   CYLD(btraf=None, state='U') + RIP1(bDD=1, btraf=3, bRHIM=2, bMLKL=None, state='unmod') ._br_RIP3(bRHIM=2, state='unmod') ._br_TRADD(bDD1=None, bDD2=1) ._br_TRAF(brip=3, bciap=4, zfinger=None) ._br_cIAP(btraf=4) <=> CYLD(btraf=1, state='U') ._br_RIP1(bDD=2, btraf=4, bRHIM=3, bMLKL=None, state='unmod') ._br_RIP3(bRHIM=3, state='unmod') ._br_TRADD(bDD1=None, bDD2=2) ._br_TRAF(brip=4, bciap=5, zfinger=1) ._br_cIAP(btraf=5)  (default)

1382. r348
   CYLD(btraf=1, state='U') ._br_RIP1(bDD=2, btraf=4, bRHIM=3, bMLKL=None, state='unmod') ._br_RIP3(bRHIM=3, state='unmod') ._br_TRADD(bDD1=None, bDD2=2) ._br_TRAF(brip=4, bciap=5, zfinger=1) ._br_cIAP(btraf=5) => CYLD(btraf=1, state='U') ._br_RIP1(bDD=2, btraf=4, bRHIM=3, bMLKL=None, state='unmod') ._br_RIP3(bRHIM=3, state='po4') ._br_TRADD(bDD1=None, bDD2=2) ._br_TRAF(brip=4, bciap=5, zfinger=1) ._br_cIAP(btraf=5)  (default)

1383. r385
   cIAP(btraf=None) + CYLD(btraf=1, state='U') ._br_RIP1(bDD=2, btraf=4, bRHIM=3, bMLKL=None, state='unmod') ._br_RIP3(bRHIM=3, state='po4') ._br_TRADD(bDD1=None, bDD2=2) ._br_TRAF(brip=4, bciap=None, zfinger=1) <=> CYLD(btraf=1, state='U') ._br_RIP1(bDD=2, btraf=4, bRHIM=3, bMLKL=None, state='unmod') ._br_RIP3(bRHIM=3, state='po4') ._br_TRADD(bDD1=None, bDD2=2) ._br_TRAF(brip=4, bciap=5, zfinger=1) ._br_cIAP(btraf=5)  (default)

1384. r403
   CYLD(btraf=None, state='U') + RIP1(bDD=1, btraf=3, bRHIM=2, bMLKL=None, state='unmod') ._br_RIP3(bRHIM=2, state='po4') ._br_TRADD(bDD1=None, bDD2=1) ._br_TRAF(brip=3, bciap=4, zfinger=None) ._br_cIAP(btraf=4) <=> CYLD(btraf=1, state='U') ._br_RIP1(bDD=2, btraf=4, bRHIM=3, bMLKL=None, state='unmod') ._br_RIP3(bRHIM=3, state='po4') ._br_TRADD(bDD1=None, bDD2=2) ._br_TRAF(brip=4, bciap=5, zfinger=1) ._br_cIAP(btraf=5)  (default)

1385. r710
   CYLD(btraf=1, state='U') ._br_RIP1(bDD=2, btraf=4, bRHIM=3, bMLKL=None, state='unmod') ._br_RIP3(bRHIM=3, state='po4') ._br_TRADD(bDD1=None, bDD2=2) ._br_TRAF(brip=4, bciap=5, zfinger=1) ._br_cIAP(btraf=5) => CYLD(btraf=1, state='U') ._br_RIP1(bDD=2, btraf=4, bRHIM=3, bMLKL=None, state='po4') ._br_RIP3(bRHIM=3, state='po4') ._br_TRADD(bDD1=None, bDD2=2) ._br_TRAF(brip=4, bciap=5, zfinger=1) ._br_cIAP(btraf=5)  (default)

1386. r754
   cIAP(btraf=None) + CYLD(btraf=1, state='U') ._br_RIP1(bDD=2, btraf=4, bRHIM=3, bMLKL=None, state='po4') ._br_RIP3(bRHIM=3, state='po4') ._br_TRADD(bDD1=None, bDD2=2) ._br_TRAF(brip=4, bciap=None, zfinger=1) <=> CYLD(btraf=1, state='U') ._br_RIP1(bDD=2, btraf=4, bRHIM=3, bMLKL=None, state='po4') ._br_RIP3(bRHIM=3, state='po4') ._br_TRADD(bDD1=None, bDD2=2) ._br_TRAF(brip=4, bciap=5, zfinger=1) ._br_cIAP(btraf=5)  (default)

1387. r766
   CYLD(btraf=None, state='U') + RIP1(bDD=1, btraf=3, bRHIM=2, bMLKL=None, state='po4') ._br_RIP3(bRHIM=2, state='po4') ._br_TRADD(bDD1=None, bDD2=1) ._br_TRAF(brip=3, bciap=4, zfinger=None) ._br_cIAP(btraf=4) <=> CYLD(btraf=1, state='U') ._br_RIP1(bDD=2, btraf=4, bRHIM=3, bMLKL=None, state='po4') ._br_RIP3(bRHIM=3, state='po4') ._br_TRADD(bDD1=None, bDD2=2) ._br_TRAF(brip=4, bciap=5, zfinger=1) ._br_cIAP(btraf=5)  (default)

1388. r941
   MLKL(bRHIM=None, state='unmod') + CYLD(btraf=1, state='U') ._br_RIP1(bDD=2, btraf=4, bRHIM=3, bMLKL=None, state='po4') ._br_RIP3(bRHIM=3, state='po4') ._br_TRADD(bDD1=None, bDD2=2) ._br_TRAF(brip=4, bciap=5, zfinger=1) ._br_cIAP(btraf=5) <=> CYLD(btraf=1, state='U') ._br_MLKL(bRHIM=2, state='unmod') ._br_RIP1(bDD=3, btraf=5, bRHIM=4, bMLKL=2, state='po4') ._br_RIP3(bRHIM=4, state='po4') ._br_TRADD(bDD1=None, bDD2=3) ._br_TRAF(brip=5, bciap=6, zfinger=1) ._br_cIAP(btraf=6)  (default)

1389. r966
   cIAP(btraf=None) + CYLD(btraf=1, state='U') ._br_MLKL(bRHIM=2, state='unmod') ._br_RIP1(bDD=3, btraf=5, bRHIM=4, bMLKL=2, state='po4') ._br_RIP3(bRHIM=4, state='po4') ._br_TRADD(bDD1=None, bDD2=3) ._br_TRAF(brip=5, bciap=None, zfinger=1) <=> CYLD(btraf=1, state='U') ._br_MLKL(bRHIM=2, state='unmod') ._br_RIP1(bDD=3, btraf=5, bRHIM=4, bMLKL=2, state='po4') ._br_RIP3(bRHIM=4, state='po4') ._br_TRADD(bDD1=None, bDD2=3) ._br_TRAF(brip=5, bciap=6, zfinger=1) ._br_cIAP(btraf=6)  (default)

1390. r971
   CYLD(btraf=None, state='U') + MLKL(bRHIM=1, state='unmod') ._br_RIP1(bDD=2, btraf=4, bRHIM=3, bMLKL=1, state='po4') ._br_RIP3(bRHIM=3, state='po4') ._br_TRADD(bDD1=None, bDD2=2) ._br_TRAF(brip=4, bciap=5, zfinger=None) ._br_cIAP(btraf=5) <=> CYLD(btraf=1, state='U') ._br_MLKL(bRHIM=2, state='unmod') ._br_RIP1(bDD=3, btraf=5, bRHIM=4, bMLKL=2, state='po4') ._br_RIP3(bRHIM=4, state='po4') ._br_TRADD(bDD1=None, bDD2=3) ._br_TRAF(brip=5, bciap=6, zfinger=1) ._br_cIAP(btraf=6)  (default)

1391. r1039
   CYLD(btraf=1, state='U') ._br_MLKL(bRHIM=2, state='unmod') ._br_RIP1(bDD=3, btraf=5, bRHIM=4, bMLKL=2, state='po4') ._br_RIP3(bRHIM=4, state='po4') ._br_TRADD(bDD1=None, bDD2=3) ._br_TRAF(brip=5, bciap=6, zfinger=1) ._br_cIAP(btraf=6) => CYLD(btraf=1, state='U') ._br_RIP1(bDD=2, btraf=4, bRHIM=3, bMLKL=None, state='po4') ._br_RIP3(bRHIM=3, state='po4') ._br_TRADD(bDD1=None, bDD2=2) ._br_TRAF(brip=4, bciap=5, zfinger=1) ._br_cIAP(btraf=5) + MLKL(bRHIM=None, state='active')  (default)

1392. r188
   RIP3(bRHIM=None, state='unmod') + RIP1(bDD=1, btraf=2, bRHIM=None, bMLKL=None, state='unmod') ._br_TRADD(bDD1=None, bDD2=1) ._br_TRAF(brip=2, bciap=3, zfinger=None) ._br_cIAP(btraf=3) <=> RIP1(bDD=1, btraf=3, bRHIM=2, bMLKL=None, state='unmod') ._br_RIP3(bRHIM=2, state='unmod') ._br_TRADD(bDD1=None, bDD2=1) ._br_TRAF(brip=3, bciap=4, zfinger=None) ._br_cIAP(btraf=4)  (default)

1393. r225
   cIAP(btraf=None) + RIP1(bDD=1, btraf=3, bRHIM=2, bMLKL=None, state='unmod') ._br_RIP3(bRHIM=2, state='unmod') ._br_TRADD(bDD1=None, bDD2=1) ._br_TRAF(brip=3, bciap=None, zfinger=None) <=> RIP1(bDD=1, btraf=3, bRHIM=2, bMLKL=None, state='unmod') ._br_RIP3(bRHIM=2, state='unmod') ._br_TRADD(bDD1=None, bDD2=1) ._br_TRAF(brip=3, bciap=4, zfinger=None) ._br_cIAP(btraf=4)  (default)

1394. r346
   RIP1(bDD=1, btraf=3, bRHIM=2, bMLKL=None, state='unmod') ._br_RIP3(bRHIM=2, state='unmod') ._br_TRADD(bDD1=None, bDD2=1) ._br_TRAF(brip=3, bciap=4, zfinger=None) ._br_cIAP(btraf=4) => RIP1(bDD=1, btraf=3, bRHIM=2, bMLKL=None, state='unmod') ._br_RIP3(bRHIM=2, state='po4') ._br_TRADD(bDD1=None, bDD2=1) ._br_TRAF(brip=3, bciap=4, zfinger=None) ._br_cIAP(btraf=4)  (default)

1395. r384
   cIAP(btraf=None) + RIP1(bDD=1, btraf=3, bRHIM=2, bMLKL=None, state='unmod') ._br_RIP3(bRHIM=2, state='po4') ._br_TRADD(bDD1=None, bDD2=1) ._br_TRAF(brip=3, bciap=None, zfinger=None) <=> RIP1(bDD=1, btraf=3, bRHIM=2, bMLKL=None, state='unmod') ._br_RIP3(bRHIM=2, state='po4') ._br_TRADD(bDD1=None, bDD2=1) ._br_TRAF(brip=3, bciap=4, zfinger=None) ._br_cIAP(btraf=4)  (default)

1396. r708
   RIP1(bDD=1, btraf=3, bRHIM=2, bMLKL=None, state='unmod') ._br_RIP3(bRHIM=2, state='po4') ._br_TRADD(bDD1=None, bDD2=1) ._br_TRAF(brip=3, bciap=4, zfinger=None) ._br_cIAP(btraf=4) => RIP1(bDD=1, btraf=3, bRHIM=2, bMLKL=None, state='po4') ._br_RIP3(bRHIM=2, state='po4') ._br_TRADD(bDD1=None, bDD2=1) ._br_TRAF(brip=3, bciap=4, zfinger=None) ._br_cIAP(btraf=4)  (default)

1397. r753
   cIAP(btraf=None) + RIP1(bDD=1, btraf=3, bRHIM=2, bMLKL=None, state='po4') ._br_RIP3(bRHIM=2, state='po4') ._br_TRADD(bDD1=None, bDD2=1) ._br_TRAF(brip=3, bciap=None, zfinger=None) <=> RIP1(bDD=1, btraf=3, bRHIM=2, bMLKL=None, state='po4') ._br_RIP3(bRHIM=2, state='po4') ._br_TRADD(bDD1=None, bDD2=1) ._br_TRAF(brip=3, bciap=4, zfinger=None) ._br_cIAP(btraf=4)  (default)

1398. r939
   MLKL(bRHIM=None, state='unmod') + RIP1(bDD=1, btraf=3, bRHIM=2, bMLKL=None, state='po4') ._br_RIP3(bRHIM=2, state='po4') ._br_TRADD(bDD1=None, bDD2=1) ._br_TRAF(brip=3, bciap=4, zfinger=None) ._br_cIAP(btraf=4) <=> MLKL(bRHIM=1, state='unmod') ._br_RIP1(bDD=2, btraf=4, bRHIM=3, bMLKL=1, state='po4') ._br_RIP3(bRHIM=3, state='po4') ._br_TRADD(bDD1=None, bDD2=2) ._br_TRAF(brip=4, bciap=5, zfinger=None) ._br_cIAP(btraf=5)  (default)

1399. r965
   cIAP(btraf=None) + MLKL(bRHIM=1, state='unmod') ._br_RIP1(bDD=2, btraf=4, bRHIM=3, bMLKL=1, state='po4') ._br_RIP3(bRHIM=3, state='po4') ._br_TRADD(bDD1=None, bDD2=2) ._br_TRAF(brip=4, bciap=None, zfinger=None) <=> MLKL(bRHIM=1, state='unmod') ._br_RIP1(bDD=2, btraf=4, bRHIM=3, bMLKL=1, state='po4') ._br_RIP3(bRHIM=3, state='po4') ._br_TRADD(bDD1=None, bDD2=2) ._br_TRAF(brip=4, bciap=5, zfinger=None) ._br_cIAP(btraf=5)  (default)

1400. r1037
   MLKL(bRHIM=1, state='unmod') ._br_RIP1(bDD=2, btraf=4, bRHIM=3, bMLKL=1, state='po4') ._br_RIP3(bRHIM=3, state='po4') ._br_TRADD(bDD1=None, bDD2=2) ._br_TRAF(brip=4, bciap=5, zfinger=None) ._br_cIAP(btraf=5) => RIP1(bDD=1, btraf=3, bRHIM=2, bMLKL=None, state='po4') ._br_RIP3(bRHIM=2, state='po4') ._br_TRADD(bDD1=None, bDD2=1) ._br_TRAF(brip=3, bciap=4, zfinger=None) ._br_cIAP(btraf=4) + MLKL(bRHIM=None, state='active')  (default)

1401. r109
   CYLD(btraf=None, state='U') + RIP1(bDD=1, btraf=2, bRHIM=None, bMLKL=None, state='unmod') ._br_TNFR1(blig=None, bDD=3) ._br_TRADD(bDD1=3, bDD2=1) ._br_TRAF(brip=2, bciap=None, zfinger=None) <=> CYLD(btraf=1, state='U') ._br_RIP1(bDD=2, btraf=3, bRHIM=None, bMLKL=None, state='unmod') ._br_TNFR1(blig=None, bDD=4) ._br_TRADD(bDD1=4, bDD2=2) ._br_TRAF(brip=3, bciap=None, zfinger=1)  (default)

1402. r138
   FADD(bDD=None, bDED1=None, bDED2=None) + CYLD(btraf=1, state='U') ._br_RIP1(bDD=2, btraf=3, bRHIM=None, bMLKL=None, state='unmod') ._br_TNFR1(blig=None, bDD=4) ._br_TRADD(bDD1=4, bDD2=2) ._br_TRAF(brip=3, bciap=None, zfinger=1) => CYLD(btraf=1, state='U') ._br_TRAF(brip=None, bciap=None, zfinger=1) + TNFR1(blig=None, bDD=1) ._br_TRADD(bDD1=1, bDD2=None) + FADD(bDD=1, bDED1=None, bDED2=None) ._br_RIP1(bDD=1, btraf=None, bRHIM=None, bMLKL=None, state='unmod')  (default)

1403. r185
   RIP3(bRHIM=None, state='unmod') + CYLD(btraf=1, state='U') ._br_RIP1(bDD=2, btraf=3, bRHIM=None, bMLKL=None, state='unmod') ._br_TNFR1(blig=None, bDD=4) ._br_TRADD(bDD1=4, bDD2=2) ._br_TRAF(brip=3, bciap=None, zfinger=1) <=> CYLD(btraf=1, state='U') ._br_RIP1(bDD=2, btraf=4, bRHIM=3, bMLKL=None, state='unmod') ._br_RIP3(bRHIM=3, state='unmod') ._br_TNFR1(blig=None, bDD=5) ._br_TRADD(bDD1=5, bDD2=2) ._br_TRAF(brip=4, bciap=None, zfinger=1)  (default)

1404. r235
   CYLD(btraf=None, state='U') + RIP1(bDD=1, btraf=3, bRHIM=2, bMLKL=None, state='unmod') ._br_RIP3(bRHIM=2, state='unmod') ._br_TNFR1(blig=None, bDD=4) ._br_TRADD(bDD1=4, bDD2=1) ._br_TRAF(brip=3, bciap=None, zfinger=None) <=> CYLD(btraf=1, state='U') ._br_RIP1(bDD=2, btraf=4, bRHIM=3, bMLKL=None, state='unmod') ._br_RIP3(bRHIM=3, state='unmod') ._br_TNFR1(blig=None, bDD=5) ._br_TRADD(bDD1=5, bDD2=2) ._br_TRAF(brip=4, bciap=None, zfinger=1)  (default)

1405. r268
   FADD(bDD=None, bDED1=None, bDED2=None) + CYLD(btraf=1, state='U') ._br_RIP1(bDD=2, btraf=4, bRHIM=3, bMLKL=None, state='unmod') ._br_RIP3(bRHIM=3, state='unmod') ._br_TNFR1(blig=None, bDD=5) ._br_TRADD(bDD1=5, bDD2=2) ._br_TRAF(brip=4, bciap=None, zfinger=1) => CYLD(btraf=1, state='U') ._br_TRAF(brip=None, bciap=None, zfinger=1) + TNFR1(blig=None, bDD=1) ._br_TRADD(bDD1=1, bDD2=None) + FADD(bDD=1, bDED1=None, bDED2=None) ._br_RIP1(bDD=1, btraf=None, bRHIM=2, bMLKL=None, state='unmod') ._br_RIP3(bRHIM=2, state='unmod')  (default)

1406. r343
   CYLD(btraf=1, state='U') ._br_RIP1(bDD=2, btraf=4, bRHIM=3, bMLKL=None, state='unmod') ._br_RIP3(bRHIM=3, state='unmod') ._br_TNFR1(blig=None, bDD=5) ._br_TRADD(bDD1=5, bDD2=2) ._br_TRAF(brip=4, bciap=None, zfinger=1) => CYLD(btraf=1, state='U') ._br_RIP1(bDD=2, btraf=4, bRHIM=3, bMLKL=None, state='unmod') ._br_RIP3(bRHIM=3, state='po4') ._br_TNFR1(blig=None, bDD=5) ._br_TRADD(bDD1=5, bDD2=2) ._br_TRAF(brip=4, bciap=None, zfinger=1)  (default)

1407. r394
   CYLD(btraf=None, state='U') + RIP1(bDD=1, btraf=3, bRHIM=2, bMLKL=None, state='unmod') ._br_RIP3(bRHIM=2, state='po4') ._br_TNFR1(blig=None, bDD=4) ._br_TRADD(bDD1=4, bDD2=1) ._br_TRAF(brip=3, bciap=None, zfinger=None) <=> CYLD(btraf=1, state='U') ._br_RIP1(bDD=2, btraf=4, bRHIM=3, bMLKL=None, state='unmod') ._br_RIP3(bRHIM=3, state='po4') ._br_TNFR1(blig=None, bDD=5) ._br_TRADD(bDD1=5, bDD2=2) ._br_TRAF(brip=4, bciap=None, zfinger=1)  (default)

1408. r533
   FADD(bDD=None, bDED1=None, bDED2=None) + CYLD(btraf=1, state='U') ._br_RIP1(bDD=2, btraf=4, bRHIM=3, bMLKL=None, state='unmod') ._br_RIP3(bRHIM=3, state='po4') ._br_TNFR1(blig=None, bDD=5) ._br_TRADD(bDD1=5, bDD2=2) ._br_TRAF(brip=4, bciap=None, zfinger=1) => CYLD(btraf=1, state='U') ._br_TRAF(brip=None, bciap=None, zfinger=1) + TNFR1(blig=None, bDD=1) ._br_TRADD(bDD1=1, bDD2=None) + FADD(bDD=1, bDED1=None, bDED2=None) ._br_RIP1(bDD=1, btraf=None, bRHIM=2, bMLKL=None, state='unmod') ._br_RIP3(bRHIM=2, state='po4')  (default)

1409. r536
   CYLD(btraf=1, state='U') ._br_RIP1(bDD=2, btraf=4, bRHIM=3, bMLKL=None, state='unmod') ._br_RIP3(bRHIM=3, state='po4') ._br_TNFR1(blig=None, bDD=5) ._br_TRADD(bDD1=5, bDD2=2) ._br_TRAF(brip=4, bciap=None, zfinger=1) + FADD(bDD=None, bDED1=1, bDED2=2) ._br_proC8(bDED=2) ._br_proC8(bDED=1) => CYLD(btraf=1, state='U') ._br_TRAF(brip=None, bciap=None, zfinger=1) + TNFR1(blig=None, bDD=1) ._br_TRADD(bDD1=1, bDD2=None) + FADD(bDD=1, bDED1=2, bDED2=3) ._br_RIP1(bDD=1, btraf=None, bRHIM=4, bMLKL=None, state='unmod') ._br_RIP3(bRHIM=4, state='po4') ._br_proC8(bDED=3) ._br_proC8(bDED=2)  (default)

1410. r705
   CYLD(btraf=1, state='U') ._br_RIP1(bDD=2, btraf=4, bRHIM=3, bMLKL=None, state='unmod') ._br_RIP3(bRHIM=3, state='po4') ._br_TNFR1(blig=None, bDD=5) ._br_TRADD(bDD1=5, bDD2=2) ._br_TRAF(brip=4, bciap=None, zfinger=1) => CYLD(btraf=1, state='U') ._br_RIP1(bDD=2, btraf=4, bRHIM=3, bMLKL=None, state='po4') ._br_RIP3(bRHIM=3, state='po4') ._br_TNFR1(blig=None, bDD=5) ._br_TRADD(bDD1=5, bDD2=2) ._br_TRAF(brip=4, bciap=None, zfinger=1)  (default)

1411. r762
   CYLD(btraf=None, state='U') + RIP1(bDD=1, btraf=3, bRHIM=2, bMLKL=None, state='po4') ._br_RIP3(bRHIM=2, state='po4') ._br_TNFR1(blig=None, bDD=4) ._br_TRADD(bDD1=4, bDD2=1) ._br_TRAF(brip=3, bciap=None, zfinger=None) <=> CYLD(btraf=1, state='U') ._br_RIP1(bDD=2, btraf=4, bRHIM=3, bMLKL=None, state='po4') ._br_RIP3(bRHIM=3, state='po4') ._br_TNFR1(blig=None, bDD=5) ._br_TRADD(bDD1=5, bDD2=2) ._br_TRAF(brip=4, bciap=None, zfinger=1)  (default)

1412. r802
   FADD(bDD=None, bDED1=None, bDED2=None) + CYLD(btraf=1, state='U') ._br_RIP1(bDD=2, btraf=4, bRHIM=3, bMLKL=None, state='po4') ._br_RIP3(bRHIM=3, state='po4') ._br_TNFR1(blig=None, bDD=5) ._br_TRADD(bDD1=5, bDD2=2) ._br_TRAF(brip=4, bciap=None, zfinger=1) => CYLD(btraf=1, state='U') ._br_TRAF(brip=None, bciap=None, zfinger=1) + TNFR1(blig=None, bDD=1) ._br_TRADD(bDD1=1, bDD2=None) + FADD(bDD=1, bDED1=None, bDED2=None) ._br_RIP1(bDD=1, btraf=None, bRHIM=2, bMLKL=None, state='po4') ._br_RIP3(bRHIM=2, state='po4')  (default)

1413. r803
   FADD(bDD=None, bDED1=1, bDED2=2) ._br_flip_L(bDED=2) ._br_proC8(bDED=1) + CYLD(btraf=1, state='U') ._br_RIP1(bDD=2, btraf=4, bRHIM=3, bMLKL=None, state='po4') ._br_RIP3(bRHIM=3, state='po4') ._br_TNFR1(blig=None, bDD=5) ._br_TRADD(bDD1=5, bDD2=2) ._br_TRAF(brip=4, bciap=None, zfinger=1) => CYLD(btraf=1, state='U') ._br_TRAF(brip=None, bciap=None, zfinger=1) + TNFR1(blig=None, bDD=1) ._br_TRADD(bDD1=1, bDD2=None) + FADD(bDD=1, bDED1=2, bDED2=3) ._br_RIP1(bDD=1, btraf=None, bRHIM=4, bMLKL=None, state='po4') ._br_RIP3(bRHIM=4, state='po4') ._br_flip_L(bDED=3) ._br_proC8(bDED=2)  (default)

1414. r804
   FADD(bDD=None, bDED1=1, bDED2=2) ._br_flip_L(bDED=1) ._br_proC8(bDED=2) + CYLD(btraf=1, state='U') ._br_RIP1(bDD=2, btraf=4, bRHIM=3, bMLKL=None, state='po4') ._br_RIP3(bRHIM=3, state='po4') ._br_TNFR1(blig=None, bDD=5) ._br_TRADD(bDD1=5, bDD2=2) ._br_TRAF(brip=4, bciap=None, zfinger=1) => CYLD(btraf=1, state='U') ._br_TRAF(brip=None, bciap=None, zfinger=1) + TNFR1(blig=None, bDD=1) ._br_TRADD(bDD1=1, bDD2=None) + FADD(bDD=1, bDED1=2, bDED2=3) ._br_RIP1(bDD=1, btraf=None, bRHIM=4, bMLKL=None, state='po4') ._br_RIP3(bRHIM=4, state='po4') ._br_flip_L(bDED=2) ._br_proC8(bDED=3)  (default)

1415. r805
   FADD(bDD=None, bDED1=1, bDED2=2) ._br_proC8(bDED=2) ._br_proC8(bDED=1) + CYLD(btraf=1, state='U') ._br_RIP1(bDD=2, btraf=4, bRHIM=3, bMLKL=None, state='po4') ._br_RIP3(bRHIM=3, state='po4') ._br_TNFR1(blig=None, bDD=5) ._br_TRADD(bDD1=5, bDD2=2) ._br_TRAF(brip=4, bciap=None, zfinger=1) => CYLD(btraf=1, state='U') ._br_TRAF(brip=None, bciap=None, zfinger=1) + TNFR1(blig=None, bDD=1) ._br_TRADD(bDD1=1, bDD2=None) + FADD(bDD=1, bDED1=2, bDED2=3) ._br_RIP1(bDD=1, btraf=None, bRHIM=4, bMLKL=None, state='po4') ._br_RIP3(bRHIM=4, state='po4') ._br_proC8(bDED=3) ._br_proC8(bDED=2)  (default)

1416. r927
   MLKL(bRHIM=None, state='unmod') + CYLD(btraf=1, state='U') ._br_RIP1(bDD=2, btraf=4, bRHIM=3, bMLKL=None, state='po4') ._br_RIP3(bRHIM=3, state='po4') ._br_TNFR1(blig=None, bDD=5) ._br_TRADD(bDD1=5, bDD2=2) ._br_TRAF(brip=4, bciap=None, zfinger=1) <=> CYLD(btraf=1, state='U') ._br_MLKL(bRHIM=2, state='unmod') ._br_RIP1(bDD=3, btraf=5, bRHIM=4, bMLKL=2, state='po4') ._br_RIP3(bRHIM=4, state='po4') ._br_TNFR1(blig=None, bDD=6) ._br_TRADD(bDD1=6, bDD2=3) ._br_TRAF(brip=5, bciap=None, zfinger=1)  (default)

1417. r968
   CYLD(btraf=None, state='U') + MLKL(bRHIM=1, state='unmod') ._br_RIP1(bDD=2, btraf=4, bRHIM=3, bMLKL=1, state='po4') ._br_RIP3(bRHIM=3, state='po4') ._br_TNFR1(blig=None, bDD=5) ._br_TRADD(bDD1=5, bDD2=2) ._br_TRAF(brip=4, bciap=None, zfinger=None) <=> CYLD(btraf=1, state='U') ._br_MLKL(bRHIM=2, state='unmod') ._br_RIP1(bDD=3, btraf=5, bRHIM=4, bMLKL=2, state='po4') ._br_RIP3(bRHIM=4, state='po4') ._br_TNFR1(blig=None, bDD=6) ._br_TRADD(bDD1=6, bDD2=3) ._br_TRAF(brip=5, bciap=None, zfinger=1)  (default)

1418. r988
   FADD(bDD=None, bDED1=None, bDED2=None) + CYLD(btraf=1, state='U') ._br_MLKL(bRHIM=2, state='unmod') ._br_RIP1(bDD=3, btraf=5, bRHIM=4, bMLKL=2, state='po4') ._br_RIP3(bRHIM=4, state='po4') ._br_TNFR1(blig=None, bDD=6) ._br_TRADD(bDD1=6, bDD2=3) ._br_TRAF(brip=5, bciap=None, zfinger=1) => CYLD(btraf=1, state='U') ._br_TRAF(brip=None, bciap=None, zfinger=1) + TNFR1(blig=None, bDD=1) ._br_TRADD(bDD1=1, bDD2=None) + FADD(bDD=1, bDED1=None, bDED2=None) ._br_MLKL(bRHIM=2, state='unmod') ._br_RIP1(bDD=1, btraf=None, bRHIM=3, bMLKL=2, state='po4') ._br_RIP3(bRHIM=3, state='po4')  (default)

1419. r989
   FADD(bDD=None, bDED1=1, bDED2=2) ._br_flip_L(bDED=2) ._br_proC8(bDED=1) + CYLD(btraf=1, state='U') ._br_MLKL(bRHIM=2, state='unmod') ._br_RIP1(bDD=3, btraf=5, bRHIM=4, bMLKL=2, state='po4') ._br_RIP3(bRHIM=4, state='po4') ._br_TNFR1(blig=None, bDD=6) ._br_TRADD(bDD1=6, bDD2=3) ._br_TRAF(brip=5, bciap=None, zfinger=1) => CYLD(btraf=1, state='U') ._br_TRAF(brip=None, bciap=None, zfinger=1) + TNFR1(blig=None, bDD=1) ._br_TRADD(bDD1=1, bDD2=None) + FADD(bDD=1, bDED1=2, bDED2=3) ._br_MLKL(bRHIM=4, state='unmod') ._br_RIP1(bDD=1, btraf=None, bRHIM=5, bMLKL=4, state='po4') ._br_RIP3(bRHIM=5, state='po4') ._br_flip_L(bDED=3) ._br_proC8(bDED=2)  (default)

1420. r990
   FADD(bDD=None, bDED1=1, bDED2=2) ._br_flip_L(bDED=1) ._br_proC8(bDED=2) + CYLD(btraf=1, state='U') ._br_MLKL(bRHIM=2, state='unmod') ._br_RIP1(bDD=3, btraf=5, bRHIM=4, bMLKL=2, state='po4') ._br_RIP3(bRHIM=4, state='po4') ._br_TNFR1(blig=None, bDD=6) ._br_TRADD(bDD1=6, bDD2=3) ._br_TRAF(brip=5, bciap=None, zfinger=1) => CYLD(btraf=1, state='U') ._br_TRAF(brip=None, bciap=None, zfinger=1) + TNFR1(blig=None, bDD=1) ._br_TRADD(bDD1=1, bDD2=None) + FADD(bDD=1, bDED1=2, bDED2=3) ._br_MLKL(bRHIM=4, state='unmod') ._br_RIP1(bDD=1, btraf=None, bRHIM=5, bMLKL=4, state='po4') ._br_RIP3(bRHIM=5, state='po4') ._br_flip_L(bDED=2) ._br_proC8(bDED=3)  (default)

1421. r991
   FADD(bDD=None, bDED1=1, bDED2=2) ._br_proC8(bDED=2) ._br_proC8(bDED=1) + CYLD(btraf=1, state='U') ._br_MLKL(bRHIM=2, state='unmod') ._br_RIP1(bDD=3, btraf=5, bRHIM=4, bMLKL=2, state='po4') ._br_RIP3(bRHIM=4, state='po4') ._br_TNFR1(blig=None, bDD=6) ._br_TRADD(bDD1=6, bDD2=3) ._br_TRAF(brip=5, bciap=None, zfinger=1) => CYLD(btraf=1, state='U') ._br_TRAF(brip=None, bciap=None, zfinger=1) + TNFR1(blig=None, bDD=1) ._br_TRADD(bDD1=1, bDD2=None) + FADD(bDD=1, bDED1=2, bDED2=3) ._br_MLKL(bRHIM=4, state='unmod') ._br_RIP1(bDD=1, btraf=None, bRHIM=5, bMLKL=4, state='po4') ._br_RIP3(bRHIM=5, state='po4') ._br_proC8(bDED=3) ._br_proC8(bDED=2)  (default)

1422. r1028
   CYLD(btraf=1, state='U') ._br_MLKL(bRHIM=2, state='unmod') ._br_RIP1(bDD=3, btraf=5, bRHIM=4, bMLKL=2, state='po4') ._br_RIP3(bRHIM=4, state='po4') ._br_TNFR1(blig=None, bDD=6) ._br_TRADD(bDD1=6, bDD2=3) ._br_TRAF(brip=5, bciap=None, zfinger=1) => CYLD(btraf=1, state='U') ._br_RIP1(bDD=2, btraf=4, bRHIM=3, bMLKL=None, state='po4') ._br_RIP3(bRHIM=3, state='po4') ._br_TNFR1(blig=None, bDD=5) ._br_TRADD(bDD1=5, bDD2=2) ._br_TRAF(brip=4, bciap=None, zfinger=1) + MLKL(bRHIM=None, state='active')  (default)

1423. r485
   CYLD(btraf=1, state='U') ._br_RIP1(bDD=2, btraf=4, bRHIM=3, bMLKL=None, state='unmod') ._br_RIP3(bRHIM=3, state='unmod') ._br_TNFR1(blig=None, bDD=5) ._br_TRADD(bDD1=5, bDD2=2) ._br_TRAF(brip=4, bciap=None, zfinger=1) + FADD(bDD=None, bDED1=1, bDED2=2) ._br_proC8(bDED=2) ._br_proC8(bDED=1) => CYLD(btraf=1, state='U') ._br_TRAF(brip=None, bciap=None, zfinger=1) + TNFR1(blig=None, bDD=1) ._br_TRADD(bDD1=1, bDD2=None) + FADD(bDD=1, bDED1=2, bDED2=3) ._br_RIP1(bDD=1, btraf=None, bRHIM=4, bMLKL=None, state='unmod') ._br_RIP3(bRHIM=4, state='unmod') ._br_proC8(bDED=3) ._br_proC8(bDED=2)  (default)

1424. r431
   CYLD(btraf=1, state='U') ._br_RIP1(bDD=2, btraf=3, bRHIM=None, bMLKL=None, state='unmod') ._br_TNFR1(blig=None, bDD=4) ._br_TRADD(bDD1=4, bDD2=2) ._br_TRAF(brip=3, bciap=None, zfinger=1) + FADD(bDD=None, bDED1=1, bDED2=2) ._br_proC8(bDED=2) ._br_proC8(bDED=1) => CYLD(btraf=1, state='U') ._br_TRAF(brip=None, bciap=None, zfinger=1) + TNFR1(blig=None, bDD=1) ._br_TRADD(bDD1=1, bDD2=None) + FADD(bDD=1, bDED1=2, bDED2=3) ._br_RIP1(bDD=1, btraf=None, bRHIM=None, bMLKL=None, state='unmod') ._br_proC8(bDED=3) ._br_proC8(bDED=2)  (default)

1425. r116
   CYLD(btraf=None, state='U') + RIP1(bDD=1, btraf=2, bRHIM=None, bMLKL=None, state='unmod') ._br_TRADD(bDD1=None, bDD2=1) ._br_TRAF(brip=2, bciap=None, zfinger=None) <=> CYLD(btraf=1, state='U') ._br_RIP1(bDD=2, btraf=3, bRHIM=None, bMLKL=None, state='unmod') ._br_TRADD(bDD1=None, bDD2=2) ._br_TRAF(brip=3, bciap=None, zfinger=1)  (default)

1426. r189
   RIP3(bRHIM=None, state='unmod') + CYLD(btraf=1, state='U') ._br_RIP1(bDD=2, btraf=3, bRHIM=None, bMLKL=None, state='unmod') ._br_TRADD(bDD1=None, bDD2=2) ._br_TRAF(brip=3, bciap=None, zfinger=1) <=> CYLD(btraf=1, state='U') ._br_RIP1(bDD=2, btraf=4, bRHIM=3, bMLKL=None, state='unmod') ._br_RIP3(bRHIM=3, state='unmod') ._br_TRADD(bDD1=None, bDD2=2) ._br_TRAF(brip=4, bciap=None, zfinger=1)  (default)

1427. r245
   CYLD(btraf=None, state='U') + RIP1(bDD=1, btraf=3, bRHIM=2, bMLKL=None, state='unmod') ._br_RIP3(bRHIM=2, state='unmod') ._br_TRADD(bDD1=None, bDD2=1) ._br_TRAF(brip=3, bciap=None, zfinger=None) <=> CYLD(btraf=1, state='U') ._br_RIP1(bDD=2, btraf=4, bRHIM=3, bMLKL=None, state='unmod') ._br_RIP3(bRHIM=3, state='unmod') ._br_TRADD(bDD1=None, bDD2=2) ._br_TRAF(brip=4, bciap=None, zfinger=1)  (default)

1428. r347
   CYLD(btraf=1, state='U') ._br_RIP1(bDD=2, btraf=4, bRHIM=3, bMLKL=None, state='unmod') ._br_RIP3(bRHIM=3, state='unmod') ._br_TRADD(bDD1=None, bDD2=2) ._br_TRAF(brip=4, bciap=None, zfinger=1) => CYLD(btraf=1, state='U') ._br_RIP1(bDD=2, btraf=4, bRHIM=3, bMLKL=None, state='unmod') ._br_RIP3(bRHIM=3, state='po4') ._br_TRADD(bDD1=None, bDD2=2) ._br_TRAF(brip=4, bciap=None, zfinger=1)  (default)

1429. r402
   CYLD(btraf=None, state='U') + RIP1(bDD=1, btraf=3, bRHIM=2, bMLKL=None, state='unmod') ._br_RIP3(bRHIM=2, state='po4') ._br_TRADD(bDD1=None, bDD2=1) ._br_TRAF(brip=3, bciap=None, zfinger=None) <=> CYLD(btraf=1, state='U') ._br_RIP1(bDD=2, btraf=4, bRHIM=3, bMLKL=None, state='unmod') ._br_RIP3(bRHIM=3, state='po4') ._br_TRADD(bDD1=None, bDD2=2) ._br_TRAF(brip=4, bciap=None, zfinger=1)  (default)

1430. r709
   CYLD(btraf=1, state='U') ._br_RIP1(bDD=2, btraf=4, bRHIM=3, bMLKL=None, state='unmod') ._br_RIP3(bRHIM=3, state='po4') ._br_TRADD(bDD1=None, bDD2=2) ._br_TRAF(brip=4, bciap=None, zfinger=1) => CYLD(btraf=1, state='U') ._br_RIP1(bDD=2, btraf=4, bRHIM=3, bMLKL=None, state='po4') ._br_RIP3(bRHIM=3, state='po4') ._br_TRADD(bDD1=None, bDD2=2) ._br_TRAF(brip=4, bciap=None, zfinger=1)  (default)

1431. r765
   CYLD(btraf=None, state='U') + RIP1(bDD=1, btraf=3, bRHIM=2, bMLKL=None, state='po4') ._br_RIP3(bRHIM=2, state='po4') ._br_TRADD(bDD1=None, bDD2=1) ._br_TRAF(brip=3, bciap=None, zfinger=None) <=> CYLD(btraf=1, state='U') ._br_RIP1(bDD=2, btraf=4, bRHIM=3, bMLKL=None, state='po4') ._br_RIP3(bRHIM=3, state='po4') ._br_TRADD(bDD1=None, bDD2=2) ._br_TRAF(brip=4, bciap=None, zfinger=1)  (default)

1432. r940
   MLKL(bRHIM=None, state='unmod') + CYLD(btraf=1, state='U') ._br_RIP1(bDD=2, btraf=4, bRHIM=3, bMLKL=None, state='po4') ._br_RIP3(bRHIM=3, state='po4') ._br_TRADD(bDD1=None, bDD2=2) ._br_TRAF(brip=4, bciap=None, zfinger=1) <=> CYLD(btraf=1, state='U') ._br_MLKL(bRHIM=2, state='unmod') ._br_RIP1(bDD=3, btraf=5, bRHIM=4, bMLKL=2, state='po4') ._br_RIP3(bRHIM=4, state='po4') ._br_TRADD(bDD1=None, bDD2=3) ._br_TRAF(brip=5, bciap=None, zfinger=1)  (default)

1433. r970
   CYLD(btraf=None, state='U') + MLKL(bRHIM=1, state='unmod') ._br_RIP1(bDD=2, btraf=4, bRHIM=3, bMLKL=1, state='po4') ._br_RIP3(bRHIM=3, state='po4') ._br_TRADD(bDD1=None, bDD2=2) ._br_TRAF(brip=4, bciap=None, zfinger=None) <=> CYLD(btraf=1, state='U') ._br_MLKL(bRHIM=2, state='unmod') ._br_RIP1(bDD=3, btraf=5, bRHIM=4, bMLKL=2, state='po4') ._br_RIP3(bRHIM=4, state='po4') ._br_TRADD(bDD1=None, bDD2=3) ._br_TRAF(brip=5, bciap=None, zfinger=1)  (default)

1434. r1038
   CYLD(btraf=1, state='U') ._br_MLKL(bRHIM=2, state='unmod') ._br_RIP1(bDD=3, btraf=5, bRHIM=4, bMLKL=2, state='po4') ._br_RIP3(bRHIM=4, state='po4') ._br_TRADD(bDD1=None, bDD2=3) ._br_TRAF(brip=5, bciap=None, zfinger=1) => CYLD(btraf=1, state='U') ._br_RIP1(bDD=2, btraf=4, bRHIM=3, bMLKL=None, state='po4') ._br_RIP3(bRHIM=3, state='po4') ._br_TRADD(bDD1=None, bDD2=2) ._br_TRAF(brip=4, bciap=None, zfinger=1) + MLKL(bRHIM=None, state='active')  (default)

1435. r183
   RIP3(bRHIM=None, state='unmod') + RIP1(bDD=1, btraf=2, bRHIM=None, bMLKL=None, state='unmod') ._br_TNFR1(blig=None, bDD=3) ._br_TRADD(bDD1=3, bDD2=1) ._br_TRAF(brip=2, bciap=None, zfinger=None) <=> RIP1(bDD=1, btraf=3, bRHIM=2, bMLKL=None, state='unmod') ._br_RIP3(bRHIM=2, state='unmod') ._br_TNFR1(blig=None, bDD=4) ._br_TRADD(bDD1=4, bDD2=1) ._br_TRAF(brip=3, bciap=None, zfinger=None)  (default)

1436. r266
   FADD(bDD=None, bDED1=None, bDED2=None) + RIP1(bDD=1, btraf=3, bRHIM=2, bMLKL=None, state='unmod') ._br_RIP3(bRHIM=2, state='unmod') ._br_TNFR1(blig=None, bDD=4) ._br_TRADD(bDD1=4, bDD2=1) ._br_TRAF(brip=3, bciap=None, zfinger=None) => TRAF(brip=None, bciap=None, zfinger=None) + TNFR1(blig=None, bDD=1) ._br_TRADD(bDD1=1, bDD2=None) + FADD(bDD=1, bDED1=None, bDED2=None) ._br_RIP1(bDD=1, btraf=None, bRHIM=2, bMLKL=None, state='unmod') ._br_RIP3(bRHIM=2, state='unmod')  (default)

1437. r341
   RIP1(bDD=1, btraf=3, bRHIM=2, bMLKL=None, state='unmod') ._br_RIP3(bRHIM=2, state='unmod') ._br_TNFR1(blig=None, bDD=4) ._br_TRADD(bDD1=4, bDD2=1) ._br_TRAF(brip=3, bciap=None, zfinger=None) => RIP1(bDD=1, btraf=3, bRHIM=2, bMLKL=None, state='unmod') ._br_RIP3(bRHIM=2, state='po4') ._br_TNFR1(blig=None, bDD=4) ._br_TRADD(bDD1=4, bDD2=1) ._br_TRAF(brip=3, bciap=None, zfinger=None)  (default)

1438. r525
   FADD(bDD=None, bDED1=None, bDED2=None) + RIP1(bDD=1, btraf=3, bRHIM=2, bMLKL=None, state='unmod') ._br_RIP3(bRHIM=2, state='po4') ._br_TNFR1(blig=None, bDD=4) ._br_TRADD(bDD1=4, bDD2=1) ._br_TRAF(brip=3, bciap=None, zfinger=None) => TRAF(brip=None, bciap=None, zfinger=None) + TNFR1(blig=None, bDD=1) ._br_TRADD(bDD1=1, bDD2=None) + FADD(bDD=1, bDED1=None, bDED2=None) ._br_RIP1(bDD=1, btraf=None, bRHIM=2, bMLKL=None, state='unmod') ._br_RIP3(bRHIM=2, state='po4')  (default)

1439. r528
   RIP1(bDD=1, btraf=3, bRHIM=2, bMLKL=None, state='unmod') ._br_RIP3(bRHIM=2, state='po4') ._br_TNFR1(blig=None, bDD=4) ._br_TRADD(bDD1=4, bDD2=1) ._br_TRAF(brip=3, bciap=None, zfinger=None) + FADD(bDD=None, bDED1=1, bDED2=2) ._br_proC8(bDED=2) ._br_proC8(bDED=1) => TRAF(brip=None, bciap=None, zfinger=None) + TNFR1(blig=None, bDD=1) ._br_TRADD(bDD1=1, bDD2=None) + FADD(bDD=1, bDED1=2, bDED2=3) ._br_RIP1(bDD=1, btraf=None, bRHIM=4, bMLKL=None, state='unmod') ._br_RIP3(bRHIM=4, state='po4') ._br_proC8(bDED=3) ._br_proC8(bDED=2)  (default)

1440. r703
   RIP1(bDD=1, btraf=3, bRHIM=2, bMLKL=None, state='unmod') ._br_RIP3(bRHIM=2, state='po4') ._br_TNFR1(blig=None, bDD=4) ._br_TRADD(bDD1=4, bDD2=1) ._br_TRAF(brip=3, bciap=None, zfinger=None) => RIP1(bDD=1, btraf=3, bRHIM=2, bMLKL=None, state='po4') ._br_RIP3(bRHIM=2, state='po4') ._br_TNFR1(blig=None, bDD=4) ._br_TRADD(bDD1=4, bDD2=1) ._br_TRAF(brip=3, bciap=None, zfinger=None)  (default)

1441. r794
   FADD(bDD=None, bDED1=None, bDED2=None) + RIP1(bDD=1, btraf=3, bRHIM=2, bMLKL=None, state='po4') ._br_RIP3(bRHIM=2, state='po4') ._br_TNFR1(blig=None, bDD=4) ._br_TRADD(bDD1=4, bDD2=1) ._br_TRAF(brip=3, bciap=None, zfinger=None) => TRAF(brip=None, bciap=None, zfinger=None) + TNFR1(blig=None, bDD=1) ._br_TRADD(bDD1=1, bDD2=None) + FADD(bDD=1, bDED1=None, bDED2=None) ._br_RIP1(bDD=1, btraf=None, bRHIM=2, bMLKL=None, state='po4') ._br_RIP3(bRHIM=2, state='po4')  (default)

1442. r795
   FADD(bDD=None, bDED1=1, bDED2=2) ._br_flip_L(bDED=2) ._br_proC8(bDED=1) + RIP1(bDD=1, btraf=3, bRHIM=2, bMLKL=None, state='po4') ._br_RIP3(bRHIM=2, state='po4') ._br_TNFR1(blig=None, bDD=4) ._br_TRADD(bDD1=4, bDD2=1) ._br_TRAF(brip=3, bciap=None, zfinger=None) => TRAF(brip=None, bciap=None, zfinger=None) + TNFR1(blig=None, bDD=1) ._br_TRADD(bDD1=1, bDD2=None) + FADD(bDD=1, bDED1=2, bDED2=3) ._br_RIP1(bDD=1, btraf=None, bRHIM=4, bMLKL=None, state='po4') ._br_RIP3(bRHIM=4, state='po4') ._br_flip_L(bDED=3) ._br_proC8(bDED=2)  (default)

1443. r796
   FADD(bDD=None, bDED1=1, bDED2=2) ._br_flip_L(bDED=1) ._br_proC8(bDED=2) + RIP1(bDD=1, btraf=3, bRHIM=2, bMLKL=None, state='po4') ._br_RIP3(bRHIM=2, state='po4') ._br_TNFR1(blig=None, bDD=4) ._br_TRADD(bDD1=4, bDD2=1) ._br_TRAF(brip=3, bciap=None, zfinger=None) => TRAF(brip=None, bciap=None, zfinger=None) + TNFR1(blig=None, bDD=1) ._br_TRADD(bDD1=1, bDD2=None) + FADD(bDD=1, bDED1=2, bDED2=3) ._br_RIP1(bDD=1, btraf=None, bRHIM=4, bMLKL=None, state='po4') ._br_RIP3(bRHIM=4, state='po4') ._br_flip_L(bDED=2) ._br_proC8(bDED=3)  (default)